One subsystem of Halomonas_elongata_ModelV4 (EnuhBlaise/Halomonas-elongata-Genome-Scale-Model), a genome-scale metabolic model of Halomonas elongata: 4 reactions and 3 genes.
The model file names no subsystems; reactions are grouped by the subsystem or pathway that their identifiers have in BiGG, VMH, KEGG or MetaCyc, so a group may be only a fragment of its pathway.

reaction | equation | compartment | EC | gene rule | PMID
R R  butanediol dehydrogenase | NAD+ + R R 2 3 Butanediol <=> H+ + NADH + R Acetoin | cytosol | 1.1.1.4 | fig_6666666_879901_peg_2952 | -
Acetoin dehydrogenase | NAD+ + R Acetoin => H+ + NADH + Diacetyl | cytosol | 1.1.1.303 | fig_6666666_879901_peg_338 | -
Acetoin dehydrogenase | NADP+ + R Acetoin => H+ + NADPH + Diacetyl | cytosol | - | fig_6666666_879901_peg_338 | -
HCO3 equilibration reaction | CO2 + H2O <=> H+ + Bicarbonate | cytosol | 4.2.1.1 | fig_6666666_879901_peg_197 (can also be spontaneous) | -

Genes: fig_6666666_879901_peg_338, fig_6666666_879901_peg_2952, fig_6666666_879901_peg_197

Subsystem: Butanoate metabolism